Histidine metabolism in Acinetobacter baumannii WC A 92
Subsystem of AGORA2 Acinetobacter baumannii WC A 92, a genome-scale metabolic model of Acinetobacter baumannii WC A 92, version 2.01. It holds 16 reactions and 18 genes.

1. ATP phosphoribosyltransferase (ATPPRT), EC 2.4.2.17
   ATP + 5-Phospho-alpha-D-ribose 1-diphosphate → Diphosphate + 1-(5-Phosphoribosyl)-ATP  (cytosol)
   Genes: 903931.3.3045_2.peg or 903931.3.32_1.peg
   MetaNetX MNXR68424

2. phosphoribosyl-ATP pyrophosphatase (PRATPP), EC 3.6.1.31
   H2O + 1-(5-Phosphoribosyl)-ATP → H+ + Diphosphate + 1-(5-Phosphoribosyl)-AMP  (cytosol)
   Genes: 903931.3.1536_5_4.peg
   MetaNetX MNXR4426

3. phosphoribosyl-AMP cyclohydrolase (PRAMPC), EC 3.5.4.19
   H2O + 1-(5-Phosphoribosyl)-AMP → 1-(5-Phosphoribosyl)-5-[(5-phosphoribosylamino)methylideneamino]imidazole-4-carboxamide  (cytosol)
   Genes: 903931.3.1536_5_4.peg
   MetaNetX MNXR4424

4. 1-(5-phosphoribosyl)-5-[(5-phosphoribosylamino)methylideneamino)imidazole-4-carboxamide isomerase (PRMICI), EC 5.3.1.16
   1-(5-Phosphoribosyl)-5-[(5-phosphoribosylamino)methylideneamino]imidazole-4-carboxamide ⇌ 5-[(5-phospho-1-deoxyribulos-1-ylamino)methylideneamino]-1-(5-phosphoribosyl)imidazole-4-carboxamide  (cytosol)
   Genes: 903931.3.3405_6.peg
   MetaNetX MNXR4439

5. Imidazole-glycerol-3-phosphate synthase (IG3PS), EC 2.4.2.-
   L-glutamine + 5-[(5-phospho-1-deoxyribulos-1-ylamino)methylideneamino]-1-(5-phosphoribosyl)imidazole-4-carboxamide → 5-Amino-1-(5-Phospho-D-ribosyl)imidazole-4-carboxamide + D-erythro-1-(Imidazol-4-yl)glycerol 3-phosphate + L-glutamate + H+  (cytosol)
   Genes: 903931.3.3402_7.peg
   MetaNetX MNXR31741

6. imidazoleglycerol-phosphate dehydratase (IGPDH), EC 4.2.1.19
   D-erythro-1-(Imidazol-4-yl)glycerol 3-phosphate → H2O + 3-(Imidazol-4-yl)-2-oxopropyl phosphate  (cytosol)
   Genes: 903931.3.3401_8.peg
   MetaNetX MNXR3090

7. Histidinol-phosphate aminotransferase (EC 2.6.1.9) (HSTPTr)
   2-Oxoglutarate + L-Histidinol phosphate ⇌ L-glutamate + 3-(Imidazol-4-yl)-2-oxopropyl phosphate  (cytosol)
   Genes: 903931.3.34_9.peg
   MetaNetX MNXR31722

8. histidinol-phosphatase (HISTP), EC 3.1.3.15
   H2O + L-Histidinol phosphate → L-Histidinol + phosphate  (cytosol)
   MetaNetX MNXR2969

9. histidinol dehydrogenase (HISTD), EC 1.1.1.23
   H2O + L-Histidinol + 2 NAD+ → 3 H+ + L-histidine + 2 NADH  (cytosol)
   Genes: 903931.3.33_15.peg
   MetaNetX MNXR2968

10. Histidase (HISD), EC 4.3.1.3
   L-histidine → Ammonium + Urocanate  (cytosol)
   Genes: ACINWCA92_RS06150
   MetaNetX MNXR83116

11. Urocanase (URCN), EC 4.2.1.49
   H2O + Urocanate → 4-Imidazolone-5-propanoate  (cytosol)
   Genes: ACINWCA92_RS06155
   KEGG R02914; MetaNetX MNXR105150

12. Imidazolonepropionase (IZPN), EC 3.5.2.7
   4-Imidazolone-5-propanoate + H2O → N-Formimidoyl-L-glutamate + H+  (cytosol)
   Genes: ACINWCA92_RS06140
   Rhea 23663; KEGG R02288; MetaNetX MNXR100896

13. formimidoylglutamase (FGLU), EC 3.5.3.8
   N-Formimidoyl-L-glutamate + H2O + H+ → Formamide + L-glutamate  (cytosol)
   Genes: ACINWCA92_RS06135
   MetaNetX MNXR33152

14. L-histidinol:NAD+ oxidoreductase (HISTDOX)
   L-Histidinol + NAD+ ⇌ H+ + L-Histidinal + NADH  (cytosol)
   Genes: ACINWCA92_RS05045
   MetaNetX MNXR58251

15. L-histidinal:NAD+ oxidoreductase (HISTLOX)
   H2O + L-Histidinal + NAD+ → 2 H+ + L-histidine + NADH  (cytosol)
   Genes: ACINWCA92_RS05045
   MetaNetX MNXR59227

16. Imidazole Acetaldeyde Dehydrogenase (IMACTD), EC 1.2.1.3
   H2O + imidazole-4-acetaldehyde + NAD+ → 2 H+ + imidazol-4-ylacetate + NADH  (cytosol)
   Genes: ACINWCA92_RS22755 or ACINWCA92_RS22170 or ACINWCA92_RS17780 or ACINWCA92_RS12840 or ACINWCA92_RS15860
   Rhea 31062; KEGG R04065; MetaNetX MNXR95745

Genes: 903931.3.3045_2.peg, 903931.3.32_1.peg, ACINWCA92_RS06135, ACINWCA92_RS06150, 903931.3.33_15.peg, ACINWCA92_RS05045, 903931.3.34_9.peg, 903931.3.3402_7.peg, 903931.3.3401_8.peg, ACINWCA92_RS22755, ACINWCA92_RS22170, ACINWCA92_RS17780, ACINWCA92_RS12840, ACINWCA92_RS15860, ACINWCA92_RS06140, 903931.3.1536_5_4.peg, 903931.3.3405_6.peg, ACINWCA92_RS06155